Path2Models BMID000000140962: Biosynthesis of ansamycins
Organism: Geobacter uraniireducens (strain Rf4)
1 reaction and 4 genes.
The model assigns no subsystems; reactions are grouped by the KEGG pathway of their KEGG reaction, so a group may be only a fragment of its pathway. Arrows are two-way because the pipeline did not curate directions.

1. sedoheptulose-7-phosphate:D-glyceraldehyde-3-phosphate glycolaldehydetransferase, EC 2.2.1.-, 2.2.1.1
   sedoheptulose 7-phosphate(2-) + 1-deoxy-1-imino-D-erythrose 4-phosphate ⇌ 3-amino-3-deoxy-D-fructose 6-phosphate + D-ribose 5-phosphate  (intracellular)
   Genes: Gura_0491 or Gura_0492 or Gura_0841 or Gura_0970

Genes: Gura_0491, Gura_0492, Gura_0841, Gura_0970